Lactobacillus helveticus H9 (Tjmoutinho/Lactobacillus): Naphthalene degradation
Organism: Lactobacillus helveticus H9
7 reactions and 2 genes.
The model file names no subsystems; reactions are grouped by the subsystem or pathway that their identifiers have in BiGG, VMH, KEGG or MetaCyc, so a group may be only a fragment of its pathway.

1. rxn04723 (rxn04723_c), EC 1.2.1.-
   H2O + NAD + 3-Methylsalicylaldehyde ⇌ NADH + 2 H+ + 3-Methylsalicylate  (cytosol)
   Genes: 767456_._3_._peg_._897

2. (2-naphthyl)methanol:NAD+ oxidoreductase (rxn04736_c), EC 1.1.1.1
   NAD + (2-Naphthyl)methanol ⇌ NADH + H+ + 2-Naphthaldehyde  (cytosol)
   Genes: 767456_._3_._peg_._466

3. rxn04737 (rxn04737_c), EC 1.2.1.-
   H2O + NAD + 2-Naphthaldehyde ⇌ NADH + 2 H+ + 2-Naphthoic acid  (cytosol)
   Genes: 767456_._3_._peg_._897

4. salicylaldehyde:NAD+ oxidoreductase (rxn02107_c), EC 1.2.1.-, 1.2.1.65
   H2O + NAD + Salicylaldehyde ⇌ NADH + 2 H+ + SALC  (cytosol)
   Genes: 767456_._3_._peg_._897

5. 1-hydroxymethylnaphthalene:NAD+ oxidoreductase (rxn04726_c), EC 1.1.1.1
   NAD + 1-Naphthalenemethanol ⇌ NADH + H+ + 1-Naphthaldehyde  (cytosol)
   Genes: 767456_._3_._peg_._466

6. rxn04727 (rxn04727_c), EC 1.2.1.-
   H2O + NAD + 1-Naphthaldehyde ⇌ NADH + 2 H+ + 1-Naphthoic acid  (cytosol)
   Genes: 767456_._3_._peg_._897

7. rxn04744 (rxn04744_c), EC 1.2.1.-
   H2O + NAD + 4-Hydroxymethylsalicylaldehyde ⇌ NADH + 2 H+ + 4-Hydroxymethylsalicylate  (cytosol)
   Genes: 767456_._3_._peg_._897